Porphyrin and chlorophyll metabolism in Pyramidobacter piscolens (metagenomic species pangenome msp_0409)
Subsystem of Gut microbiome atlas model msp_0409, a genome-scale metabolic model of Pyramidobacter piscolens (metagenomic species pangenome msp_0409). It holds 41 reactions.
The model file names no subsystems; reactions are grouped by the subsystem or pathway that their identifiers have in BiGG, VMH, KEGG or MetaCyc, so a group may be only a fragment of its pathway.

reaction | equation | compartment | EC | gene rule | PMID
rxn00029: 5-Aminolevulinate hydro-lyase(adding 5-aminolevulinate and | 2 5-Aminolevulinate => 2 H2O + H+ + Porphobilinogen | cytosol | 4.2.1.24 | - | -
rxn00060: Porphobilinogen ammonia-lyase (polymerizing) | H2O + 4 Porphobilinogen => 4 NH3 + Hydroxymethylbilane | cytosol | 2.5.1.61, 4.3.1.8 | - | -
rxn02264: Hydroxymethylbilane hydro-lyase(cyclizing) | Hydroxymethylbilane <=> H2O + UroporphyrinogenIII | cytosol | 4.2.1.75 | - | -
rxn02287: S-Adenosyl-L-methionine:uroporphyrin-III C-methyltransferase | 2 S-Adenosyl-L-methionine + UroporphyrinogenIII <=> 2 S-Adenosyl-homocysteine + 2 H+ + Precorrin 2 | cytosol | 2.1.1.107 | - | -
rxn02775: S-Adenosyl-L-methionine:precorrin-4 C20-methyltransferase | S-Adenosyl-L-methionine + H+ + Precorrin 2 <=> S-Adenosyl-homocysteine + Precorrin 3A | cytosol | 2.1.1.130 | - | -
rxn03491: S-Adenosyl-L-methionine:1-precorrin-6Y C5,15-methyltransferase | 2 S-Adenosyl-L-methionine + Precorrin 6B <=> CO2 + 2 S-Adenosyl-homocysteine + 2 H+ + Precorrin 8 | cytosol | 2.1.1.132 | - | -
rxn03513: S-Adenosyl-L-methionine:precorrin-3B C17-methyltransferase | S-Adenosyl-L-methionine + Precorrin 3B <=> S-Adenosyl-homocysteine + 2 H+ + Precorrin 4 | cytosol | 2.1.1.131 | - | -
rxn03514: S-adenosyl-L-methionine:precorrin-4 C11 methyltransferase | S-Adenosyl-L-methionine + Precorrin 4 <=> S-Adenosyl-homocysteine + H+ + Precorrin 5 | cytosol | 2.1.1.133 | - | -
rxn04047: precorrin-3B C17-methyltransferase | S-Adenosyl-L-methionine + Cobalt-precorrin 3 <=> S-Adenosyl-homocysteine + H+ + Cobalt-precorrin 4 | cytosol | 2.1.1.131 | - | -
rxn04048: cobalt-precorrin-4 methyltransferase | S-Adenosyl-L-methionine + Cobalt-precorrin 4 <=> S-Adenosyl-homocysteine + Cobalt-precorrin 5 | cytosol | 2.1.1.133 | - | -
rxn07587 | S-Adenosyl-homocysteine + H+ + Cobalt-precorrin 6 => S-Adenosyl-L-methionine + Cobalt-precorrin 5B | cytosol | 2.1.1.195 | - | -
rxn04704: coproporphyrinogen-III:S-adenosyl-L-methionine | 2 S-Adenosyl-L-methionine + CoproporphyrinogenIII <=> 2 CO2 + 2 L-Methionine + ProtoporphyrinogenIX + 2 5'-Deoxyadenosine | cytosol | 1.3.99.22 | - | -
rxn14270: S-adenosyl-L-methionine:cobalt-factor-II C20-methyltransferase | S-Adenosyl-L-methionine + Cobalt-precorrin 2 <=> S-Adenosyl-homocysteine + Cobalt-factor III | cytosol | 2.1.1.151 | - | -
rxn07588 | S-Adenosyl-homocysteine + H+ + Cobalt-precorrin 7 => S-Adenosyl-L-methionine + Cobalt-precorrin 6B | cytosol | 2.1.1.-, 2.1.1.132 | - | -
rxn04050: precorrin-6A reductase | NADPH + H+ + Cobalt-precorrin 6 <=> NADP + Cobalt-precorrin 6B | cytosol | 1.3.1.54 | - | -
rxn07586 | H+ + Acetaldehyde + Cobalt-precorrin 5B => H2O + Cobalt-precorrin 5 | cytosol | 3.7.1.12 | - | -
rxn03512: Precorrin 8X 11,12-methylmutase | H+ + Precorrin 8 <=> Hydrogenobyrinate | cytosol | 5.4.1.2 | - | -
rxn06887 | 2 H2O + 2 ATP + 2 L-Glutamine + Hydrogenobyrinate <=> 2 ADP + 2 Phosphate + 2 L-Glutamate + 2 H+ + Hydrogenobyrinate diamide | cytosol | 6.3.5.9 | - | -
rxn03540: adenosylcobyric acid synthase (glutamine-hydrolysing) | 4 H2O + 4 ATP + 4 L-Glutamine + Adenosyl cobyrinate diamide <=> 4 ADP + 4 Phosphate + 4 L-Glutamate + 4 H+ + Adenosylcobyric acid | cytosol | 6.3.5.10 | - | -
rxn06937: L-Glutamate:tRNA(Glu) ligase (AMP-forming) | ATP + L-Glutamate + H+ + tRNA-Glu => PPi + AMP + L-Glutamyl-tRNA-Glu | cytosol | 6.1.1.17, 6.1.1.24 | - | -
rxn06979 | 2 H2O + 2 ATP + 2 L-Glutamine + Cobyrinate <=> 2 ADP + 2 Phosphate + 2 L-Glutamate + 2 H+ + Cob(II)yrinate diamide | cytosol | 6.3.1.- | - | -
rxn04384: adenosylcobyric acid:(R)-1-aminopropan-2-yl phosphate ligase | ATP + (R)-1-Aminopropan-2-yl phosphate + Adenosylcobyric acid <=> ADP + Phosphate + 2 H+ + Adenosyl cobinamide phosphate | cytosol | 6.3.1.10 | - | -
rxn03536: Adenosyl cobinamide kinase | ADP + H+ + Adenosyl cobinamide phosphate => ATP + Adenosyl cobinamide | cytosol | 2.7.1.156 | - | -
rxn05029: ATP:cobinamide Cobeta-adenosyltransferase | Triphosphate + Adenosyl cobinamide => ATP + Cobinamide | cytosol | 2.5.1.17 | - | -
rxn05054: adenosylcobyric acid:(R)-1-aminopropan-2-ol ligase (ADP-forming) | ADP + Phosphate + H+ + Adenosyl cobinamide => ATP + 1-Aminopropan-2-ol + Adenosylcobyric acid | cytosol | 6.3.1.10 | - | -
rxn03537: Adenosyl cobinamide phosphate guanyltransferase | GTP + H+ + Adenosyl cobinamide phosphate <=> PPi + Adenosylcobinamide-GDP | cytosol | 2.7.7.62 | - | -
rxn03538: Adenosylcobalamin 5'-phosphate synthase | alpha-Ribazole + Adenosylcobinamide-GDP <=> GMP + Calomide | cytosol | 2.7.8.26 | - | -
rxn08194: cob(I)alamin adenosyltransferase | ATP + Cbl <=> Calomide + Triphosphate | cytosol | 2.5.1.17 | - | -
rxn03535: ATP:cob(I)yrinic acid-a,c-diamide Cobeta-adenosyltransferase | Triphosphate + Adenosyl cobyrinate diamide => ATP + Cob(I)yrinate diamide | cytosol | 2.5.1.17 | - | -
rxn04413 | GDP + H+ + Adenosyl cobinamide phosphate => GTP + Adenosyl cobinamide | cytosol | 2.7.1.156 | - | -
rxn02288: Uroporphyrinogen-III carboxy-lyase | 4 H+ + UroporphyrinogenIII <=> 4 CO2 + CoproporphyrinogenIII | cytosol | 4.1.1.37 | - | -
rxn02303: Coproporphyrinogen:oxygen oxidoreductase(decarboxylating) | O2 + 2 H+ + CoproporphyrinogenIII => 2 H2O + 2 CO2 + ProtoporphyrinogenIX | cytosol | 1.3.3.3 | - | -
rxn02056: S-Adenosyl-L-methionine:uroporphyrin-III C-methyltransferase | 2 H+ + Siroheme => Sirohydrochlorin + Fe2+ | cytosol | 4.99.1.4 | - | -
rxn02774: S-Adenosyl-L-methionine:uroporphyrin-III C-methyltransferase | NADH + H+ + Sirohydrochlorin => NAD + Precorrin 2 | cytosol | 1.3.1.76, 2.1.1.107 | - | -
rxn02897: Nicotinate-nucleotide:dimethylbenzimidazole | Nicotinate ribonucleotide + Dimethylbenzimidazole <=> H+ + Niacin + alpha-Ribazole 5'-phosphate | cytosol | 2.4.2.21 | - | -
rxn03150: alpha-ribazole 5-phosphate phosphatase | H2O + alpha-Ribazole 5'-phosphate => Phosphate + H+ + alpha-Ribazole | cytosol | 3.1.3.73 | - | -
rxn03384: Uroporphyrinogen I carboxy-lyase | 4 H+ + UroporphyrinogenI <=> 4 CO2 + CoproporphyrinogenI | cytosol | 4.1.1.37 | - | -
rxn03492: precorrin-6Y:NADP+ oxidoreductase | NADP + Precorrin 6B <=> NADPH + H+ + Precorrin 6A | cytosol | 1.3.1.54 | - | -
rxn04045: sirohydrochlorin cobalt-lyase | Cobalt-precorrin 2 => 2 H+ + Co2+ + Sirohydrochlorin | cytosol | 4.99.1.3 | - | -
rxn04052: precorrin-8X methylmutase | Cobalt-precorrin 8 <=> Cobyrinate | cytosol | 5.4.1.2 | - | -
rxn04385: L-threonine-O-3-phosphate carboxy-lyase | H+ + L-Threonine phosphate => CO2 + (R)-1-Aminopropan-2-yl phosphate | cytosol | 4.1.1.81 | - | -